One subsystem of Lactobacillus iners DSM 13335 (Tjmoutinho/Lactobacillus), a genome-scale metabolic model of Lactobacillus iners DSM 13335: 5 reactions and 2 genes.
The model file names no subsystems; reactions are grouped by the subsystem or pathway that their identifiers have in BiGG, VMH, KEGG or MetaCyc, so a group may be only a fragment of its pathway.

1. D-erythrose 4-phosphate:NAD+ oxidoreductase, EC 1.2.1.72
   H2O + NAD + D-Erythrose4-phosphate => NADH + 2 H+ + 4-Phosphoerythronate  (cytosol)
   Genes: 525328_._13_._peg_._525

2. ATP:pyridoxal 5'-phosphotransferase, EC 2.7.1.35
   ATP + Pyridoxal <=> ADP + Pyridoxal phosphate + H+  (cytosol)
   Genes: 525328_._13_._peg_._591

3. ATP:pyridoxine 5'-phosphotransferase, EC 2.7.1.-, 2.7.1.35
   ATP + Pyridoxol <=> ADP + H+ + Pyridoxine phosphate  (cytosol)
   Genes: 525328_._13_._peg_._591

4. ATP:pyridoxal 5'-phosphotransferase, EC 2.7.1.35
   ATP + PM <=> ADP + H+ + Pyridoxamine phosphate  (cytosol)
   Genes: 525328_._13_._peg_._591

5. Pyridoxal 5-phosphate synthase
   L-Glutamine + Glyceraldehyde3-phosphate + D-Ribulose5-phosphate => 3 H2O + Phosphate + Pyridoxal phosphate + L-Glutamate + H+  (cytosol)

Genes: 525328_._13_._peg_._525, 525328_._13_._peg_._591

Subsystem: Vitamin B6 metabolism